Inositol phosphate metabolism in Escherichia coli PA48
Subsystem of AGORA2 Escherichia coli PA48, a genome-scale metabolic model of Escherichia coli PA48, version 2.01. It holds 3 reactions and 1 gene.

1. Myo-Inositol 1-Phosphatase (MI1PP), EC 3.1.3.25
   H2O + 1D-myo-inositol 1-phosphate(2-) → myo-inositol + phosphate  (cytosol)
   Genes: BC52_RS10200

2. Myo-Inositol 3-Phosphatase (MI3PP), EC 3.1.3.25
   H2O + 1D-myo-inositol 3-phosphate(2-) → myo-inositol + phosphate  (cytosol)
   Genes: BC52_RS10200

3. Myo-Inositol 4-Phosphatase (MI4PP), EC 3.1.3.25
   H2O + 1D-myo-inositol 4-phosphate(2-) → myo-inositol + phosphate  (cytosol)
   Genes: BC52_RS10200